One subsystem of Pantoea.dispersa_14_model (LanCong07/maize), a genome-scale metabolic model of Pantoea dispersa: 4 reactions.
The model file names no subsystems; reactions are grouped by the subsystem or pathway that their identifiers have in BiGG, VMH, KEGG or MetaCyc, so a group may be only a fragment of its pathway.

1. Hydroxymethylglutaryl CoA reductase, EC 1.1.1.34
   CoA + R Mevalonate + 2 NADP+ <-> 2 H+ + Hydroxymethylglutaryl CoA + 2 NADPH  (cytosol)

2. Mevalonate kinase  ctp, EC 2.7.1.36
   CTP + R Mevalonate -> R 5 Phosphomevalonate + CDP + H+  (cytosol)

3. Phosphomevalonate kinase, EC 2.7.4.2
   R 5 Phosphomevalonate + ATP -> R 5 Diphosphomevalonate + ADP  (cytosol)

4. Diphosphomevalonate decarboxylase, EC 4.1.1.33
   R 5 Diphosphomevalonate + ATP -> ADP + CO2 + Isopentenyl diphosphate + Phosphate  (cytosol)

Subsystem: Sterol Biosynthesis